KBase model GCF_000444995.1: genome-scale metabolic model of Paracoccus aminophilus JCM 7686

The model has 1238 reactions, 1125 metabolites and 1052 genes. Metabolites by compartment: cytosol 1019, extracellular space 106.
The model file names no subsystems; reactions are grouped by the subsystem or pathway that their identifiers have in BiGG, VMH, KEGG or MetaCyc, so a group may be only a fragment of its pathway.

Subsystems (reactions, genes):
- Reactions with no subsystem: 194, 245
- Exchange and demand reactions: 108, 0
- Glycerophospholipid metabolism: 86, 18
- Transport: 60, 112
- Purine metabolism: 56, 45
- Transport, Inner Membrane: 47, 122
- Pyrimidine metabolism: 44, 38
- Porphyrin and chlorophyll metabolism: 36, 25
- Fatty acid biosynthesis: 29, 42
- Glycine, serine and threonine metabolism: 27, 46
- Arginine and proline metabolism: 26, 43
- Valine, leucine and isoleucine degradation: 23, 27
- Glycolysis / Gluconeogenesis: 19, 34
- Phenylalanine, tyrosine and tryptophan biosynthesis: 19, 17
- Fatty acid elongation: 18, 15
- Glyoxylate and dicarboxylate metabolism: 18, 41
- Lipopolysaccharide biosynthesis: 18, 8
- Histidine metabolism: 16, 35
- Pentose phosphate pathway: 16, 16
- Cysteine and methionine metabolism: 15, 15
- Alanine, aspartate and glutamate metabolism: 15, 30
- Ubiquinone and other terpenoid-quinone biosynthesis: 14, 15
- Folate biosynthesis: 13, 25
- Terpenoid backbone biosynthesis: 12, 6
- Nicotinate and nicotinamide metabolism: 12, 11
- Inorganic Ion Transport and Metabolism: 12, 24
- Oxidative Phosphorylation: 11, 28
- Vitamin B6 metabolism: 11, 7
- Citrate cycle (TCA cycle): 11, 11
- Pantothenate and CoA biosynthesis: 11, 9
- Lysine biosynthesis: 10, 9
- Lipopolysaccharide Biosynthesis / Recycling: 10, 0
- Riboflavin metabolism: 9, 8
- Propanoate metabolism: 9, 9
- Valine, leucine and isoleucine biosynthesis: 9, 7
- Amino sugar and nucleotide sugar metabolism: 9, 10
- Pyruvate metabolism: 9, 13
- One carbon pool by folate: 8, 10
- Peptidoglycan biosynthesis: 7, 5
- Thiamine metabolism: 7, 5
- Fatty Acid Degradation: 7, 17
- Cofactor and Prosthetic Group Biosynthesis: 6, 7
- Streptomycin biosynthesis: 6, 7
- Lysine degradation: 6, 9
- Pentose and glucuronate interconversions: 6, 8
- Phenylalanine metabolism: 5, 10
- Glutathione metabolism: 4, 9
- beta-Alanine metabolism: 4, 23
- Tryptophan metabolism: 4, 5
- Sulfur metabolism: 4, 3
- Tyrosine metabolism: 3, 2
- Carbon fixation in photosynthetic organisms: 3, 3
- D-Alanine metabolism: 3, 4
- Nitrogen metabolism: 3, 2
- Galactose metabolism: 3, 4
- D-Glutamine and D-glutamate metabolism: 3, 3
- Naphthalene degradation: 3, 1
- Biotin metabolism: 3, 6
- Transport, extracellular: 3, 2
- Synthesis and degradation of ketone bodies: 3, 4
- Alternate Carbon Metabolism: 3, 3
- Benzoate degradation: 2, 2
- Cysteine Metabolism: 2, 3
- glycerol-3-phosphate to cytochrome bo oxidase electron transfer: 2, 2
- Taurine and hypotaurine metabolism: 2, 2
- Transport, Vacuolar: 2, 1
- Inositol phosphate metabolism: 2, 2
- Methane metabolism: 2, 3
- Aminobenzoate degradation: 2, 18
- superpathway of chorismate metabolism: 2, 1
- Citric Acid Cycle: 2, 6
- adenosylcobalamin biosynthesis II (aerobic): 2, 1
- Fructose and mannose metabolism: 2, 3
- aerobic respiration I (cytochrome c): 2, 7
- Glycerolipid metabolism: 2, 16
- long-chain fatty acid activation: 2, 6
- Lipid A-core biosynthesis (E. coli K-12): 2, 0
- superpathway of (Kdo)2-lipid A biosynthesis: 1, 1
- (aminomethyl)phosphonate degradation: 1, 1
- Polycyclic aromatic hydrocarbon degradation: 1, 1
- Purine and Pyrimidine Biosynthesis: 1, 2
- Butirosin and neomycin biosynthesis: 1, 1
- catechol degradation to beta-ketoadipate: 1, 1
- superpathway of phospholipid biosynthesis I (bacteria): 1, 2
- Peptidoglycan Metabolism: 1, 2
- Transport, Outer Membrane Porin: 1, 3
- superoxide radicals degradation: 1, 1
- choline-O-sulfate degradation: 1, 1
- Dioxin degradation: 1, 1
- Oxidoreduction of electron transfer metabolites: 1, 13
- rubber biosynthesis: 1, 1
- Alanine and Aspartate Metabolism: 1, 3
- Lipids: 1, 1
- heterolactic fermentation: 1, 1
- ATP biosynthesis: 1, 7
- Butanoate metabolism: 1, 6
- superpathway of methylglyoxal degradation: 1, 1
- L-carnitine degradation I: 1, 1
- Selenocompound metabolism: 1, 1
- pyruvate fermentation to hexanol (engineered): 1, 1
- Valine, leucine, and isoleucine metabolism: 1, 6
- Carbon fixation pathways in prokaryotes: 1, 6
- superpathway of cytosolic glycolysis (plants), pyruvate dehydrogenase and TCA cycle: 1, 3
- Channel-type facilitator: 1, 3
- Styrene degradation: 1, 1
- Ascorbate and aldarate metabolism: 1, 1
- Nucleotide Metabolism: 1, 1
- superpathway of histidine, purine, and pyrimidine biosynthesis: 1, 2
- pentose phosphate pathway (oxidative branch) I: 1, 1
- Fatty acid activation: 1, 6
- Threonine and Lysine Metabolism: 1, 0
- Fatty acid synthesis: 1, 0
- Teichoic acid biosynthesis: 1, 0
- L-lysine biosynthesis I: 1, 0

Biomass reaction GramNegativeBiomass auto biomass: 35.5403 H2O + 40.1102 ATP + 0.00309647 NAD + 0.00309647 NADP + 0.00309647 CoA + 0.00309647 FAD + 0.00309647 Pyridoxal phosphate + 0.00309647 S-Adenosyl-L-methionine + 0.219088 L-Glutamate + 0.00309647 Heme + 0.00309647 Mn2+ + 0.50987 Glycine + 0.00309647 Zn2+ + 0.427934 L-Alanine + 0.135407 GTP + 0.285438 L-Lysine + 0.200831 L-Aspartate + 0.00309647 GSH + 0.00309647 Sulfate + 0.246697 L-Arginine + 0.0841036 CTP + 0.219088 L-Glutamine + 0.179456 L-Serine + 0.00309647 TPP + 0.00309647 Cu2+ + 0.127801 L-Methionine + 0.0908319 UTP + 0.00309647 Ca2+ + 0.0472019 L-Tryptophan + 0.154519 L-Phenylalanine + 0.120677 L-Tyrosine + 0.0761465 L-Cysteine + 0.00309647 Tetrahydrofolate + 0.00309647 Cl- + 0.375389 L-Leucine + 0.0117255 dATP + 0.00309647 Putrescine + 0.0792636 L-Histidine + 0.184355 L-Proline + 0.200831 L-Asparagine + 0.00309647 Co2+ + 0.352233 L-Valine + 0.211073 L-Threonine + 0.00309647 Calomide + 0.00309647 10-Formyltetrahydrofolate + 0.00309647 K+ + 0.00309647 Riboflavin + 0.0203114 dGTP + 0.00309647 Mg + 0.00309647 Spermidine + 0.241799 L-Isoleucine + 0.00309647 5-Methyltetrahydrofolate + 0.0203114 dCTP + 0.0117255 TTP + 0.00309647 Siroheme + 0.0250106 Bactoprenyl diphosphate + 0.00309647 Fe2+ + 0.00309647 fe3 + 0.00309647 ACP + 0.00309647 2-Demethylmenaquinone 8 + 0.0250106 core oligosaccharide lipid A + 0.00309647 Menaquinone 8 + 0.010648 phosphatidylethanolamine dioctadecanoyl + 0.010648 Phosphatidylglycerol dioctadecanoyl + 0.00309647 Ubiquinone-8 + 0.0250106 Peptidoglycan polymer (n subunits) + 0.010648 Diisoheptadecanoylphosphatidylethanolamine + 0.010648 Dianteisoheptadecanoylphosphatidylethanolamine + 0.010648 Diisoheptadecanoylphosphatidylglycerol + 0.010648 Dianteisoheptadecanoylphosphatidylglycerol + 0.010648 Stearoylcardiolipin (B. subtilis) + 0.010648 Isoheptadecanoylcardiolipin (B. subtilis) + 0.010648 Anteisoheptadecanoylcardiolipin (B. subtilis) + Protein biosynthesis + DNA replication + RNA transcription => 40 ADP + 39.9969 Phosphate + 0.484592 PPi + 40 H+ + 0.00309647 Dimethylbenzimidazole + 0.00309647 Cobinamide + Biomass + 0.00309647 apo-ACP + 0.0250106 Peptidoglycan polymer (n-1 subunits)